EMBL GEMs Streptomyces albus DSM 41398: Histidine metabolism
Organism: Streptomyces albus DSM 41398
16 reactions and 20 genes.
The model file names no subsystems; reactions are grouped by the subsystem or pathway that their identifiers have in BiGG, VMH, KEGG or MetaCyc, so a group may be only a fragment of its pathway.

reaction | equation | compartment | EC | gene rule | PMID
Allantoate amidinohydrolase  reversible | Allantoate + H2O ⇌ (-)-Ureidoglycolate + Urea | cytosol | 3.5.3.4 | WP_040246322.1 or WP_040256848.1 | -
Phosphoribosylpyrophosphate synthetase | ATP + Alpha-D-Ribose 5-phosphate ⇌ AMP + H+ + 5-Phospho-alpha-D-ribose 1-diphosphate | cytosol | 2.7.6.1 | WP_040252532.1 | -
ATP phosphoribosyltransferase | ATP + 5-Phospho-alpha-D-ribose 1-diphosphate → Diphosphate + 1-(5-Phosphoribosyl)-ATP | cytosol | 2.4.2.17 | WP_040255132.1 | -
Phosphoribosyl-ATP pyrophosphatase | H2O + 1-(5-Phosphoribosyl)-ATP → H+ + Diphosphate + 1-(5-Phosphoribosyl)-AMP | cytosol | 3.6.1.31 | WP_016434182.1 | -
Phosphoribosyl-AMP cyclohydrolase | H2O + 1-(5-Phosphoribosyl)-AMP → 1-(5-Phosphoribosyl)-5-[(5-phosphoribosylamino)methylideneamino]imidazole-4-carboxamide | cytosol | 3.5.4.19 | WP_040254463.1 | -
1-(5-phosphoribosyl)-5-[(5-phosphoribosylamino)methylideneamino)imidazole-4-carboxamide isomerase | 1-(5-Phosphoribosyl)-5-[(5-phosphoribosylamino)methylideneamino]imidazole-4-carboxamide ⇌ 5-[(5-phospho-1-deoxyribulos-1-ylamino)methylideneamino]-1-(5-phosphoribosyl)imidazole-4-carboxamide | cytosol | 5.3.1.16 | WP_040254453.1 | -
Imidazole-glycerol-3-phosphate synthase | L-Glutamine + 5-[(5-phospho-1-deoxyribulos-1-ylamino)methylideneamino]-1-(5-phosphoribosyl)imidazole-4-carboxamide → 5-Amino-1-(5-Phospho-D-ribosyl)imidazole-4-carboxamide + D-erythro-1-(Imidazol-4-yl)glycerol 3-phosphate + L-Glutamate + H+ | cytosol | 4.1.3.- | WP_040254457.1 | -
Imidazoleglycerol-phosphate dehydratase | D-erythro-1-(Imidazol-4-yl)glycerol 3-phosphate → H2O + 3-(Imidazol-4-yl)-2-oxopropyl phosphate | cytosol | 4.2.1.19 | WP_040254446.1 | -
Histidinol-phosphate transaminase | L-Glutamate + 3-(Imidazol-4-yl)-2-oxopropyl phosphate → 2-Oxoglutarate + L-Histidinol phosphate | cytosol | 2.6.1.9 | WP_040251406.1 or WP_040254444.1 or WP_078845507.1 | -
Histidinol-phosphatase | H2O + L-Histidinol phosphate → L-Histidinol + Phosphate | cytosol | 3.1.3.15 | WP_040246242.1 | -
Histidinol dehydrogenase | H2O + L-Histidinol + 2 NAD+ → 3 H+ + L-Histidine + 2 NADH | cytosol | 1.1.1.23 | WP_040254443.1 | -
Histidase r | L-Histidine → Ammonium + Urocanate | cytosol | 4.3.1.3 | WP_040252378.1 or WP_040253079.1 | -
Urocanase | H2O + Urocanate → 4-Imidazolone-5-propanoate | cytosol | 4.2.1.49 | WP_040249481.1 | -
Imidazolonepropionase | H2O + 4-Imidazolone-5-propanoate → H+ + N-Formimidoyl-L-glutamate | cytosol | 3.5.2.7 | WP_040249478.1 | -
FORGLUIH | 2 H+ + H2O + N-Formimidoyl-L-glutamate → Ammonia + N-Formyl-L-glutamate | cytosol | 3.5.3.13 | WP_052482256.1 | -
N-Formyl-L-glutamate amidohydrolase | H2O + N-Formyl-L-glutamate → Formate + L-Glutamate + 2 H+ | cytosol | 3.5.1.68 | WP_052481980.1 | -